Alanine and Aspartate Metabolism in Bacillus subtilis subsp. subtilis str. 168
Subsystem of mxh2_transposed_filled_constrained (YahyaFarooqi/AntiGEM), a genome-scale metabolic model of Bacillus subtilis subsp. subtilis str. 168. It holds 4 reactions and 6 genes.
The model file names no subsystems; reactions are grouped by the subsystem or pathway that their identifiers have in BiGG, VMH, KEGG or MetaCyc, so a group may be only a fragment of its pathway.

1. Alanine racemase, EC 5.1.1.1
   L-Alanine → D-Alanine  (cytosol)
   Genes: alrA [BSU04640] Closed in the default model.

2. L-alanine transaminase, EC 2.6.1.2
   2-Oxoglutarate + L-Alanine → L-Glutamate + Pyruvate  (cytosol)
   Genes: yugH [BSU31400]

3. Asparagine synthase (glutamine-hydrolysing), EC 6.3.5.4
   AMP + L-Asparagine + L-Glutamate + H+ + Diphosphate → L-Aspartate + ATP + L-Glutamine + H2O  (cytosol)
   Genes: asnB [BSU30540] or asnO [BSU10790] or asnH [BSU39920]

4. Aspartate transaminase, EC 2.6.1.1
   L-Glutamate + Oxaloacetate → 2-Oxoglutarate + L-Aspartate  (cytosol)
   Genes: aspB [BSU22370]